A KEGG organism pathway
Organism: Blattabacterium sp. (Blatta orientalis) (Prokaryotes > Bacteria > Bacteroidota > Blattabacterium)
Derived from the reference map by orthology, which does not show that the pathway is active here.

[Reactions]
Succinate + Quinone => Fumarate + Hydroquinone. Quinone + Succinate <=> Hydroquinone + Fumarate (R02164, EC 1.3.5.1). Catalysed by succinate dehydrogenase flavoprotein subunit: BLBBOR_156; succinate dehydrogenase iron-sulfur subunit: BLBBOR_157; succinate dehydrogenase cytochrome b subunit: BLBBOR_155.

[Other genes on the map]
BLBBOR_196: NADH dehydrogenase [K03885; EC 1.6.5.9]
BLBBOR_412: cb-type cytochrome c oxidase subunit I [K15862; EC 7.1.1.9]
BLBBOR_410: cb-type cytochrome c oxidase subunit III [K00406]
BLBBOR_559: F-type H -transporting ATPase subunit alpha [K02111; EC 7.1.2.2, 7.2.2.1]
BLBBOR_075: F-type H -transporting ATPase subunit beta [K02112; EC 7.1.2.2, 7.2.2.1]
BLBBOR_558: F-type H -transporting ATPase subunit gamma [K02115]
BLBBOR_560: F-type H -transporting ATPase subunit delta [K02113]
BLBBOR_076: F-type H -transporting ATPase subunit epsilon [K02114]
BLBBOR_563: F-type H -transporting ATPase subunit a [K02108]
BLBBOR_561: F-type H -transporting ATPase subunit b [K02109]
BLBBOR_562: F-type H -transporting ATPase subunit c [K02110]
BLBBOR_013: inorganic pyrophosphatase [K01507; EC 3.6.1.1]

Name of this pathway: Oxidative phosphorylation - Blattabacterium sp. (Blatta orientalis)
KEGG pathway bbq00190
Class: Metabolism > Energy metabolism

[Modules complete in this genome]
F-type ATPase, prokaryotes and chloroplasts (M00157)
